Vibrio_cholerae_O395_SEED_model (yw595/SEED): Deoxyribose and Deoxynucleoside Catabolism
Organism: Vibrio cholerae O395
6 reactions and 5 genes.

1. Deoxyguanosine:orthophosphate ribosyltransferase, EC 2.4.2.4
   Phosphate + H+ + Deoxyguanosine <-> Guanine + deoxyribose-1-phosphate  (cytosol)
   Genes: (peg.2537) or (peg.71)

2. Deoxyadenosine:orthophosphate ribosyltransferase, EC 2.4.2.4
   Phosphate + H+ + Deoxyadenosine <-> Adenine + deoxyribose-1-phosphate  (cytosol)
   Genes: (peg.2537) or (peg.71)

3. 2-Deoxy-D-ribose 1-phosphate 1,5-phosphomutase, EC 5.4.2.7
   deoxyribose-1-phosphate <-> deoxyribose-5-phosphate  (cytosol)
   Genes: peg.2538

4. 2-Deoxy-D-ribose-5-phosphate acetaldehyde-lyase, EC 4.1.2.4
   deoxyribose-5-phosphate <-> Acetaldehyde + Glyceraldehyde3-phosphate  (cytosol)
   Genes: peg.2540

5. Deoxyribokinase, EC 2.7.1.15
   ADP + deoxyribose-5-phosphate <-> ATP + Thyminose  (cytosol)
   Genes: peg.7

6. D-Ribose 1,5-phosphomutase, EC 5.4.2.7
   Ribose 1-phosphate <-> ribose-5-phosphate  (cytosol)
   Genes: peg.2538

Genes: peg.2537, peg.71, peg.2538, peg.2540, peg.7